De Novo Triacylglycerol Biosynthesis TG(15:0/20:0/20:5(5Z,8Z,11Z,14Z,17Z)) (SMP0064976, PW065986)

Organism: Mus musculus
Category: Metabolic

Steps
1. NADH + Dihydroxyacetone phosphate + Hydrogen Ion => NAD + Glycerol 3-phosphate; catalysed by Glycerol-3-phosphate dehydrogenase [NAD(+)], cytoplasmic (Gpd1)
2. Pentadecanoyl-CoA + Glycerol 3-phosphate => Coenzyme A + LPA(15:0/0:0); catalysed by Glycerol-3-phosphate acyltransferase 1, mitochondrial (Gpam)
3. Transport: LPA(15:0/0:0) [Mitochondrial Outer Membrane] => LPA(15:0/0:0) [Endoplasmic Reticulum Membrane]
4. Eicosanoyl-CoA + LPA(15:0/0:0) => Coenzyme A + PA(15:0/20:0); catalysed by 1-acyl-sn-glycerol-3-phosphate acyltransferase beta (Agpat2)
5. Water + PA(15:0/20:0) => Phosphate + DG(15:0/20:0/0:0); catalysed by Phosphatidate phosphatase LPIN1 (Lpin1)
6. Eicosapentaenoyl-CoA + DG(15:0/20:0/0:0) => Coenzyme A + TG(15:0/20:0/20:5(5Z,8Z,11Z,14Z,17Z)); catalysed by Diacylglycerol O-acyltransferase 1 (Dgat1)

Linked pathways
Glycolysis via Dihydroxyacetone phosphate

Proteins
Diacylglycerol O-acyltransferase 1 (Dgat1, Q9Z2A7); Glycerol-3-phosphate acyltransferase 1, mitochondrial (Gpam, Q61586); Phosphatidate phosphatase LPIN1 (Lpin1, Q91ZP3); 1-acyl-sn-glycerol-3-phosphate acyltransferase beta (Agpat2, Q8K3K7); Glycerol-3-phosphate dehydrogenase [NAD(+)], cytoplasmic (Gpd1, P13707)

Metabolites
Coenzyme A; DG(15:0/20:0/0:0); Dihydroxyacetone phosphate; Eicosanoyl-CoA; Eicosapentaenoyl-CoA; Glycerol 3-phosphate; Hydrogen Ion; LPA(15:0/0:0); NAD; NADH; PA(15:0/20:0); Pentadecanoyl-CoA; Phosphate; TG(15:0/20:0/20:5(5Z,8Z,11Z,14Z,17Z)); Water

Description
A triglyceride (TG, triacylglycerol, TAG, or triacylglyceride) is an ester derived from glycerol and three fatty acids. Triglycerides are the main constituents of body fat in humans and other animals, as well as vegetable fat. They are also present in the blood to enable the bidirectional transference of adipose fat and blood glucose from the liver, and are a major component of human skin oils (Wikipedia). De novo biosynthesis of triglycerides is also known as the phosphatidic acid pathway, and it is mainly associated with the liver and adipose tissue. All membrane-localized enzymes are coloured dark green in the image. First, dihydroxyacetone phosphate (or glycerone phosphate) from glycolysis is used by the cytosolic enzyme glycerol-3-phosphate dehydrogenase [NAD(+)] to synthesize sn-glycerol 3-phosphate. Second, the mitochondrial outer membrane enzyme glycerol-3-phosphate acyltransferase esterifies an acyl-group to the sn-1 position of sn-glycerol 3-phosphate to form 1-acyl-sn-glycerol 3-phosphate (lysophosphatidic acid or LPA). The next three steps are localized to the endoplasmic reticulum membrane. The enzyme 1-acyl-sn-glycerol-3-phosphate acyltransferase converts LPA into phosphatidic acid (1,2-diacyl-sn-glycerol 3-phosphate) by esterifying an acyl-group to the sn-2 position of the glycerol backbone. Next, magnesium-dependent phosphatidate phosphatase catalyzes the conversion of phosphatidic acid into diacylglycerol. Last, the enzyme diacylglycerol O-acyltransferase synthesizes triacylglycerol from diacylglycerol and a fatty acyl-CoA.